Lactobacillus rhamnosus strain Lrh2 (Tjmoutinho/Lactobacillus): Glycolysis / Gluconeogenesis
Organism: Lacticaseibacillus rhamnosus
23 reactions and 40 genes.
The model file names no subsystems; reactions are grouped by the subsystem or pathway that their identifiers have in BiGG, VMH, KEGG or MetaCyc, so a group may be only a fragment of its pathway.

- ATP + Oxaloacetate → ADP + CO2 + Phosphoenolpyruvate in the cytosol. ATP:oxaloacetate carboxy-lyase (transphosphorylating;phosphoenolpyruvate-forming) (EC 4.1.1.49), encoded by 47715_._163_._peg_._2334.
- Oxaloacetate + ITP ⇌ CO2 + Phosphoenolpyruvate + IDP in the cytosol. ITP:oxaloacetate carboxy-lyase (adding ITP; phosphoenolpyruvate-forming) (EC 4.1.1.32), encoded by 47715_._163_._peg_._1736 or 47715_._163_._peg_._2257.
- ATP + Pyruvate ⇌ ADP + Phosphoenolpyruvate + H+ in the cytosol. ATP:pyruvate 2-O-phosphotransferase (EC 2.7.1.40), encoded by 47715_._163_._peg_._1310.
- 2-Phospho-D-glycerate ⇌ H2O + Phosphoenolpyruvate in the cytosol. 2-phospho-D-glycerate hydro-lyase (phosphoenolpyruvate-forming) (EC 4.2.1.11), encoded by 47715_._163_._peg_._2035.
- H2O + Salicin-6P → beta-D-Glucose 6-phosphate + Saligenin in the cytosol. Salicin 6-phosphate glucohydrolase (EC 3.2.1.86), encoded by (47715_._163_._peg_._1234 or 47715_._163_._peg_._1272 or 47715_._163_._peg_._1273 or 47715_._163_._peg_._2348 or 47715_._163_._peg_._2690 or 47715_._163_._peg_._2811 or 47715_._163_._peg_._2914) or (47715_._163_._peg_._1234 or 47715_._163_._peg_._1272 or 47715_._163_._peg_._1273 or 47715_._163_._peg_._2348 or 47715_._163_._peg_._2690 or 47715_._163_._peg_._2811 or 47715_._163_._peg_._2914).
- beta-D-Glucose 6-phosphate ⇌ D-fructose-6-phosphate in the cytosol. beta-D-Glucose 6-phosphate ketol-isomerase (EC 5.3.1.9), encoded by 47715_._163_._peg_._2567 or 47715_._163_._peg_._2870.
- ATP + beta-D-Glucose ⇌ ADP + H+ + beta-D-Glucose 6-phosphate in the cytosol. ATP:beta-D-glucose 6-phosphotransferase (EC 2.7.1.1, 2.7.1.2), encoded by 47715_._163_._peg_._292.
- D-glucose-6-phosphate ⇌ beta-D-Glucose 6-phosphate in the cytosol. alpha-D-Glucose 6-phosphate ketol-isomerase (EC 5.1.3.15, 5.3.1.9), encoded by 47715_._163_._peg_._2567 or 47715_._163_._peg_._2870.
- NAD + Phosphate + Glyceraldehyde3-phosphate ⇌ NADH + H+ + 1,3-Bisphospho-D-glycerate in the cytosol. D-Glyceraldehyde-3-phosphate:NAD+ oxidoreductase(phosphorylating) (EC 1.2.1.12, 1.2.1.59), encoded by 47715_._163_._peg_._2031.
- ATP + 3-Phosphoglycerate ⇌ ADP + 1,3-Bisphospho-D-glycerate in the cytosol. ATP:3-phospho-D-glycerate 1-phosphotransferase (EC 2.7.2.3), encoded by 47715_._163_._peg_._2032.
- H+ + 1,3-Bisphospho-D-glycerate ⇌ DPG in the cytosol. 3-phospho-D-glycerate 1,2-phosphomutase (EC 5.4.2.1, 5.4.2.4), encoded by 47715_._163_._peg_._2016.
- Oxaloacetate + GTP → CO2 + GDP + Phosphoenolpyruvate in the cytosol. GTP:oxaloacetate carboxy-lyase (adding GTP;phosphoenolpyruvate-forming) (EC 4.1.1.32), encoded by 47715_._163_._peg_._1736 or 47715_._163_._peg_._2257.
- NAD + L-Lactate ⇌ NADH + Pyruvate + H+ in the cytosol. (S)-Lactate:NAD+ oxidoreductase (EC 1.1.1.27), encoded by (47715_._163_._peg_._2543 or 47715_._163_._peg_._3183 or 47715_._163_._peg_._599 or 47715_._163_._peg_._92) or (47715_._163_._peg_._2543 or 47715_._163_._peg_._3183 or 47715_._163_._peg_._599 or 47715_._163_._peg_._92).
- Pyruvate + TPP + H+ → CO2 + 2-Hydroxyethyl-ThPP in the cytosol. pyruvate:thiamin diphosphate acetaldehydetransferase (decarboxylating) (EC 1.2.4.1, 2.2.1.6, 4.1.1.1), encoded by (47715_._163_._peg_._1047 or 47715_._163_._peg_._2080) or (47715_._163_._peg_._1566 and 47715_._163_._peg_._1567).
- Lipoamide + 2-Hydroxyethyl-ThPP ⇌ TPP + S-Acetyldihydrolipoamide in the cytosol. 2-(alpha-Hydroxyethyl)thiamine diphosphate:lipoamide (EC 1.2.4.1), encoded by 47715_._163_._peg_._1566 and 47715_._163_._peg_._1567.
- Acetyl-CoA + Dihydrolipoamide ⇌ CoA + S-Acetyldihydrolipoamide in the cytosol. acetyl-CoA:enzyme N6-(dihydrolipoyl)lysine S-acetyltransferase (EC 2.3.1.12), encoded by 47715_._163_._peg_._597.
- Glyceraldehyde3-phosphate ⇌ Glycerone-phosphate in the cytosol. D-glyceraldehyde-3-phosphate aldose-ketose-isomerase (EC 5.3.1.1), encoded by 47715_._163_._peg_._931 or (47715_._163_._peg_._2033 or 47715_._163_._peg_._2034).
- 2 H+ + 2 Glucose-1-phosphate ⇌ D-Glucose + alpha-D-glucose-1,6-biphosphate in the cytosol. D-Glucose-1-phosphate:D-glucose-1-phosphate 6-phosphotransferase (EC 2.7.1.41), encoded by 47715_._163_._peg_._460 or 47715_._163_._peg_._467.
- D-Glucose ⇌ beta-D-Glucose in the cytosol. D-glucose 1-epimerase (EC 5.1.3.3), encoded by 47715_._163_._peg_._2245 or 47715_._163_._peg_._2246 or 47715_._163_._peg_._530.
- H2O + Arbutin-6P → Quinol + beta-D-Glucose 6-phosphate in the cytosol. Arbutin 6-phosphate glucohydrolase (EC 3.2.1.86), encoded by (47715_._163_._peg_._1234 or 47715_._163_._peg_._1272 or 47715_._163_._peg_._1273 or 47715_._163_._peg_._2348 or 47715_._163_._peg_._2690 or 47715_._163_._peg_._2811 or 47715_._163_._peg_._2914) or (47715_._163_._peg_._1234 or 47715_._163_._peg_._1272 or 47715_._163_._peg_._1273 or 47715_._163_._peg_._2348 or 47715_._163_._peg_._2690 or 47715_._163_._peg_._2811 or 47715_._163_._peg_._2914).
- 2-Phospho-D-glycerate ⇌ 3-Phosphoglycerate in the cytosol. 2-Phospho-D-glycerate 2,3-phosphomutase (EC 5.4.2.1, 5.4.2.11, 5.4.2.12), encoded by 47715_._163_._peg_._126 or 47715_._163_._peg_._620.
- NAD + Ethanol ⇌ NADH + H+ + Acetaldehyde in the cytosol. Ethanol:NAD+ oxidoreductase (EC 1.1.1.1, 1.1.1.71), encoded by (47715_._163_._peg_._2537 or 47715_._163_._peg_._3174) or (47715_._163_._peg_._2537 or 47715_._163_._peg_._3174).
- Glucose-1-phosphate ⇌ D-glucose-6-phosphate in the cytosol. alpha-D-Glucose 1-phosphate 1,6-phosphomutase (EC 5.4.2.2, 5.4.2.5), encoded by 47715_._163_._peg_._2106.

Genes: 47715_._163_._peg_._2334, 47715_._163_._peg_._1566, 47715_._163_._peg_._1567, 47715_._163_._peg_._1736, 47715_._163_._peg_._2257, 47715_._163_._peg_._1310, 47715_._163_._peg_._1234, 47715_._163_._peg_._1272, 47715_._163_._peg_._1273, 47715_._163_._peg_._2348, 47715_._163_._peg_._2690, 47715_._163_._peg_._2811, 47715_._163_._peg_._2914, 47715_._163_._peg_._2031, 47715_._163_._peg_._2567, 47715_._163_._peg_._2870, 47715_._163_._peg_._2543, 47715_._163_._peg_._3183, 47715_._163_._peg_._599, 47715_._163_._peg_._92, 47715_._163_._peg_._931, 47715_._163_._peg_._2033, 47715_._163_._peg_._2034, 47715_._163_._peg_._597, 47715_._163_._peg_._292, 47715_._163_._peg_._460, 47715_._163_._peg_._467, 47715_._163_._peg_._2032, 47715_._163_._peg_._126, 47715_._163_._peg_._620, 47715_._163_._peg_._2537, 47715_._163_._peg_._3174, 47715_._163_._peg_._1047, 47715_._163_._peg_._2080, 47715_._163_._peg_._2035, 47715_._163_._peg_._2016, 47715_._163_._peg_._2106, 47715_._163_._peg_._2245, 47715_._163_._peg_._2246, 47715_._163_._peg_._530